One subsystem of Lactobacillus plantarum WCFS1 (zimmmermann-kogadeeva-group/GEMsembler), a genome-scale metabolic model of Lactiplantibacillus plantarum WCFS1: 6 reactions and 7 genes.

reaction | equation | compartment | EC | gene rule | PMID
Citrate Lyase | Citrate => acetate + Oxaloacetate | cytoplasm | 4.1.3.6 | 220668.9.peg.936 and 220668.9.peg.937 and 220668.9.peg.938 | -
phosphoenolpyruvate carboxykinase | ATP + Oxaloacetate <=> ADP + carbon dioxide + Phosphoenolpyruvate | cytoplasm | 4.1.1.49 | 220668.9.peg.2848 | -
fumarate reductase | Fumarate + Ubiquinol-8 => Ubiquinone-8 + Succinate | cytoplasm | 1.3.99.1 | - | -
Fumarase | Fumarate + Water <=> (S)-malate(2-) | cytoplasm | 4.2.1.2 | 220668.9.peg.940 | -
malic enzyme (NAD) | (S)-malate(2-) + Nicotinamide adenine dinucleotide => carbon dioxide + Nicotinamide adenine dinucleotide - reduced + pyruvate | cytoplasm | 1.1.1.38 | 220668.9.peg.945 | -
pyruvate carboxylase | ATP + Bicarbonate + pyruvate => ADP + proton + Oxaloacetate + hydrogenphosphate | cytoplasm | 6.4.1.1 | 220668.9.peg.1810 | -

Subsystem: Citric acid cycle